Microbial metabolism in diverse environments - Sulfitobacter faviae (part 1 of 2)
KEGG pathway sfav01120
Organism: Sulfitobacter faviae (Prokaryotes > Bacteria > Alphaproteobacteria > Sulfitobacter)
Genes are placed on KEGG's reference pathway by orthology. The organism may not use every step.
Class: Pathway map

## Ethylmalonyl pathway (module M00373, complete in this genome)
(1) Acetyl-CoA <=> Acetoacetyl-CoA. 2 Acetyl-CoA <=> CoA + Acetoacetyl-CoA (R00238, EC 2.3.1.16, 2.3.1.9). Catalysed by acetyl-CoA C-acetyltransferase: PL335_01925, PL335_03115, PL335_03550, PL335_13120, PL335_14500, PL335_15580, PL335_17025.
(2) Acetoacetyl-CoA <=> (R)-3-Hydroxybutanoyl-CoA. (R)-3-Hydroxybutanoyl-CoA + NADP+ <=> Acetoacetyl-CoA + NADPH + H+ (R01977, EC 1.1.1.36). Catalysed by acetoacetyl-CoA reductase: phbB (PL335_03110).
(3) (R)-3-Hydroxybutanoyl-CoA <=> Crotonoyl-CoA. (R)-3-Hydroxybutanoyl-CoA <=> Crotonoyl-CoA + H2O (R03027, EC 4.2.1.55). Catalysed by 3-hydroxybutyryl-CoA dehydratase: PL335_03250.
(4) Crotonoyl-CoA <=> (2S)-Ethylmalonyl-CoA. (2S)-Ethylmalonyl-CoA + NADP+ <=> Crotonoyl-CoA + CO2 + NADPH + H+ (R09291, EC 1.3.1.85). Catalysed by crotonyl-CoA carboxylase/reductase: ccrA (PL335_11775).
(5) (2S)-Ethylmalonyl-CoA <=> (2R)-Ethylmalonyl-CoA (R09979, EC 5.1.99.1). Catalysed by methylmalonyl-CoA/ethylmalonyl-CoA epimerase: mce (PL335_13885).
(6) (2R)-Ethylmalonyl-CoA <=> (2S)-Methylsuccinyl-CoA (R09292, EC 5.4.99.63). Catalysed by ethylmalonyl-CoA mutase: PL335_11785.
(7) (2S)-Methylsuccinyl-CoA <=> 2-Methylfumaryl-CoA. (2S)-Methylsuccinyl-CoA + Electron-transferring flavoprotein <=> 2-Methylfumaryl-CoA + Reduced electron-transferring flavoprotein (R09293, EC 1.3.8.12). Catalysed by (2S)-methylsuccinyl-CoA dehydrogenase: PL335_14690.
(8) 2-Methylfumaryl-CoA <=> L-erythro-3-Methylmalyl-CoA. L-erythro-3-Methylmalyl-CoA <=> 2-Methylfumaryl-CoA + H2O (R05076, EC 4.2.1.148). Catalysed by 2-methylfumaryl-CoA hydratase: PL335_11860.
(9) L-erythro-3-Methylmalyl-CoA <=> Propanoyl-CoA + Glyoxylate. Propanoyl-CoA + Glyoxylate <=> L-erythro-3-Methylmalyl-CoA (R00934, EC 4.1.3.24). Catalysed by malyl-CoA/(S)-citramalyl-CoA lyase: PL335_14640.
(10) Glyoxylate <=> L-Malyl-CoA. L-Malyl-CoA <=> Acetyl-CoA + Glyoxylate (R00473, EC 4.1.3.24). Catalysed by malyl-CoA/(S)-citramalyl-CoA lyase: PL335_14640.
(11) L-Malyl-CoA <=> (S)-Malate. L-Malyl-CoA + H2O <=> (S)-Malate + CoA (R10612, EC 3.1.2.30). Catalysed by (3S)-malyl-CoA thioesterase: PL335_11845.
(12) From the product of step 9: Propanoyl-CoA <=> (S)-Methylmalonyl-CoA. ATP + Propanoyl-CoA + HCO3- <=> ADP + Orthophosphate + (S)-Methylmalonyl-CoA (R01859, EC 6.4.1.3). Catalysed by propionyl-CoA carboxylase alpha subunit: PL335_04400; propionyl-CoA carboxylase beta subunit: PL335_04370.
(13) (S)-Methylmalonyl-CoA <=> (R)-Methylmalonyl-CoA. (R)-Methylmalonyl-CoA <=> (S)-Methylmalonyl-CoA (R02765, EC 5.1.99.1). Catalysed by methylmalonyl-CoA/ethylmalonyl-CoA epimerase: mce.
(14) (R)-Methylmalonyl-CoA <=> Succinyl-CoA (R00833, EC 5.4.99.2). Catalysed by methylmalonyl-CoA mutase: scpA (PL335_04410).

## Pentose phosphate pathway (Pentose phosphate cycle) (module M00004, complete in this genome)
(1) beta-D-Glucose 6-phosphate <=> D-Glucono-1,5-lactone 6-phosphate. beta-D-Glucose 6-phosphate + NADP+ <=> D-Glucono-1,5-lactone 6-phosphate + NADPH + H+ (R02736, EC 1.1.1.363, 1.1.1.49). Catalysed by glucose-6-phosphate 1-dehydrogenase: zwf (PL335_07190), zwf (PL335_13330). Alternatively: beta-D-Glucose 6-phosphate + NAD+ <=> D-Glucono-1,5-lactone 6-phosphate + NADH + H+ (R10907, EC 1.1.1.363). Catalysed by glucose-6-phosphate 1-dehydrogenase: zwf.
(2) D-Glucono-1,5-lactone 6-phosphate <=> 6-Phospho-D-gluconate. D-Glucono-1,5-lactone 6-phosphate + H2O <=> 6-Phospho-D-gluconate (R02035, EC 3.1.1.31). Catalysed by 6-phosphogluconolactonase: pgl (PL335_07195).
(3) 6-Phospho-D-gluconate <=> D-Ribulose 5-phosphate. 6-Phospho-D-gluconate + NADP+ <=> D-Ribulose 5-phosphate + CO2 + NADPH + H+ (R01528, EC 1.1.1.44). Catalysed by 6-phosphogluconate dehydrogenase: gndA (PL335_10935). Alternatively: 6-Phospho-D-gluconate + NAD+ <=> D-Ribulose 5-phosphate + CO2 + NADH + H+ (R10221, EC 1.1.1.343). Catalysed by 6-phosphogluconate dehydrogenase: gndA.
(4) D-Ribulose 5-phosphate <=> D-Xylulose 5-phosphate (R01529, EC 5.1.3.1). Catalysed by ribulose-phosphate 3-epimerase: rpe (PL335_13090).
(5) From the product of step 3: D-Ribulose 5-phosphate <=> D-Ribose 5-phosphate. D-Ribose 5-phosphate <=> D-Ribulose 5-phosphate (R01056, EC 5.3.1.6). Catalysed by ribose 5-phosphate isomerase A: rpiA (PL335_04995); ribose 5-phosphate isomerase B: rpiB (PL335_08930).
(6) D-Ribose 5-phosphate + D-Xylulose 5-phosphate <=> Sedoheptulose 7-phosphate + D-Glyceraldehyde 3-phosphate. Sedoheptulose 7-phosphate + D-Glyceraldehyde 3-phosphate <=> D-Ribose 5-phosphate + D-Xylulose 5-phosphate (R01641, EC 2.2.1.1). Catalysed by transketolase: tkt (PL335_08950), PL335_11495, PL335_11500.
(7) Sedoheptulose 7-phosphate + D-Glyceraldehyde 3-phosphate <=> D-Erythrose 4-phosphate + D-Fructose 6-phosphate (R08575, EC 2.2.1.2). Catalysed by transaldolase: fsa (PL335_03725).
(8) D-Erythrose 4-phosphate + D-Xylulose 5-phosphate <=> D-Fructose 6-phosphate + D-Glyceraldehyde 3-phosphate. D-Fructose 6-phosphate + D-Glyceraldehyde 3-phosphate <=> D-Erythrose 4-phosphate + D-Xylulose 5-phosphate (R01067, EC 2.2.1.1). Catalysed by transketolase: tkt, PL335_11495, PL335_11500.
(9) D-Fructose 6-phosphate <=> alpha-D-Glucose 6-phosphate. alpha-D-Glucose 6-phosphate <=> D-Fructose 6-phosphate (R13199, EC 5.3.1.9). Catalysed by glucose-6-phosphate isomerase: pgi (PL335_07200).
(10) alpha-D-Glucose 6-phosphate <=> beta-D-Glucose 6-phosphate (R02739, EC 5.3.1.9). Catalysed by glucose-6-phosphate isomerase: pgi.

## Ectoine biosynthesis, aspartate => ectoine (module M00033, complete in this genome)
(1) L-Aspartate <=> 4-Phospho-L-aspartate. ATP + L-Aspartate <=> ADP + 4-Phospho-L-aspartate (R00480, EC 2.7.2.4). Catalysed by aspartate kinase: PL335_04065, PL335_15530.
(2) 4-Phospho-L-aspartate <=> L-Aspartate 4-semialdehyde. L-Aspartate 4-semialdehyde + Orthophosphate + NADP+ <=> 4-Phospho-L-aspartate + NADPH + H+ (R02291, EC 1.2.1.11). Catalysed by aspartate-semialdehyde dehydrogenase: PL335_01695.
(3) L-Aspartate 4-semialdehyde <=> L-2,4-Diaminobutanoate. L-Glutamate + L-Aspartate 4-semialdehyde <=> 2-Oxoglutarate + L-2,4-Diaminobutanoate (R06977, EC 2.6.1.76). Catalysed by diaminobutyrate-2-oxoglutarate transaminase: ectB (PL335_15520); L-2,4-diaminobutyrate transaminase: PL335_15380.
(4) L-2,4-Diaminobutanoate <=> N(gamma)-Acetyldiaminobutyrate. L-2,4-Diaminobutanoate + Acetyl-CoA <=> N(gamma)-Acetyldiaminobutyrate + CoA (R06978, EC 2.3.1.178). Catalysed by L-2,4-diaminobutyric acid acetyltransferase: ectA (PL335_15515).
(5) N(gamma)-Acetyldiaminobutyrate <=> Ectoine. N(gamma)-Acetyldiaminobutyrate <=> H2O + Ectoine (R06979, EC 4.2.1.108). Catalysed by L-ectoine synthase: PL335_15525.

## Entner-Doudoroff pathway, glucose-6P => glyceraldehyde-3P + pyruvate (module M00008, complete in this genome)
(1) beta-D-Glucose 6-phosphate <=> D-Glucono-1,5-lactone 6-phosphate. Reaction R02736 (zwf), as in step 1 of module M00004.
(2) D-Glucono-1,5-lactone 6-phosphate <=> 6-Phospho-D-gluconate. Reaction R02035 (pgl), as in step 2 of module M00004.
(3) 6-Phospho-D-gluconate <=> 2-Dehydro-3-deoxy-6-phospho-D-gluconate. 6-Phospho-D-gluconate <=> 2-Dehydro-3-deoxy-6-phospho-D-gluconate + H2O (R02036, EC 4.2.1.12). Catalysed by phosphogluconate dehydratase: edd (PL335_13325).
(4) 2-Dehydro-3-deoxy-6-phospho-D-gluconate <=> D-Glyceraldehyde 3-phosphate + Pyruvate (R05605, EC 4.1.2.14). Catalysed by 2-dehydro-3-deoxyphosphogluconate aldolase / (4S)-4-hydroxy-2-oxoglutarate aldolase: eda (PL335_13320).

## Ectoine degradation, ectoine => aspartate (module M00919, complete in this genome)
(1) Ectoine <=> N(alpha)-Acetyl-L-2,4-diaminobutyrate. Ectoine + H2O <=> N(alpha)-Acetyl-L-2,4-diaminobutyrate (R09800, EC 3.5.4.44). Catalysed by ectoine hydrolase: doeA (PL335_15425).
(2) N(alpha)-Acetyl-L-2,4-diaminobutyrate <=> L-2,4-Diaminobutanoate. N(alpha)-Acetyl-L-2,4-diaminobutyrate + H2O <=> L-2,4-Diaminobutanoate + Acetate (R09801, EC 3.5.1.125). Catalysed by N2-acetyl-L-2,4-diaminobutanoate deacetylase: doeB (PL335_15430).
(3) L-2,4-Diaminobutanoate <=> L-Aspartate 4-semialdehyde. Reaction R06977 (ectB, PL335_15380), as in step 3 of module M00033.
(4) L-Aspartate 4-semialdehyde <=> L-Aspartate. L-Aspartate 4-semialdehyde + NAD+ + H2O <=> L-Aspartate + NADH + H+ (R09805, EC 1.2.1.-). Catalysed by aspartate-semialdehyde dehydrogenase: PL335_15385.

## CAM (Crassulacean acid metabolism), light (module M00169, complete in this genome)
(1) (S)-Malate <=> Pyruvate + CO2. (S)-Malate + NADP+ <=> Pyruvate + CO2 + NADPH + H+ (R00216, EC 1.1.1.40). Catalysed by malate dehydrogenase (oxaloacetate-decarboxylating)(NADP+): PL335_00305, PL335_03495.
(2) Pyruvate <=> Phosphoenolpyruvate. ATP + Pyruvate + Orthophosphate <=> AMP + Phosphoenolpyruvate + Diphosphate (R00206, EC 2.7.9.1). Catalysed by pyruvate, orthophosphate dikinase: ppdK (PL335_05130).

## 3-Hydroxypropionate bi-cycle (module M00376, partly present)
(1) Acetyl-CoA <=> Malonyl-CoA. ATP + Acetyl-CoA + HCO3- <=> ADP + Orthophosphate + Malonyl-CoA (R00742, EC 6.4.1.2). Catalysed by acetyl-CoA carboxylase, biotin carboxylase subunit: accC (PL335_09330); acetyl-CoA carboxylase carboxyl transferase subunit alpha: PL335_14645; acetyl-CoA carboxylase carboxyl transferase subunit beta: accD (PL335_15005); acetyl-CoA carboxylase biotin carboxyl carrier protein: accB (PL335_09325).
(2) Malonyl-CoA <=> 3-Oxopropanoate. Reaction R00740. No gene is listed for this step.
(3) 3-Oxopropanoate <=> 3-Hydroxypropanoate. Reaction R09289. No gene is listed for this step.
(4) 3-Hydroxypropanoate <=> 3-Hydroxypropionyl-CoA. Reaction R09286. No gene is listed for this step.
(5) 3-Hydroxypropionyl-CoA <=> Propenoyl-CoA. 3-Hydroxypropionyl-CoA <=> Propenoyl-CoA + H2O (R03045, EC 4.2.1.17). Catalysed by 3-hydroxyacyl-CoA dehydrogenase / enoyl-CoA hydratase / 3-hydroxybutyryl-CoA epimerase: PL335_03545.
(6) Propenoyl-CoA <=> Propanoyl-CoA. Propanoyl-CoA + NADP+ <=> Propenoyl-CoA + NADPH + H+ (R00919, EC 1.3.1.-). Catalysed by acrylyl-CoA reductase (NADPH): acuI (PL335_08030).
(7) Propanoyl-CoA <=> (S)-Methylmalonyl-CoA. Reaction R01859 (PL335_04400, PL335_04370), as in step 12 of module M00373.
(8) (S)-Methylmalonyl-CoA <=> (R)-Methylmalonyl-CoA. Reaction R02765 (mce), as in step 13 of module M00373.
(9) (R)-Methylmalonyl-CoA <=> Succinyl-CoA. Reaction R00833 (scpA), as in step 14 of module M00373.
(10) Succinyl-CoA <=> Succinate. Reaction R00406. No gene is listed for this step.
(11) Succinate <=> Fumarate. Quinone + Succinate <=> Hydroquinone + Fumarate (R02164, EC 1.3.5.1). Catalysed by succinate dehydrogenase flavoprotein subunit: sdhA (PL335_11815); succinate dehydrogenase iron-sulfur subunit: PL335_11805; succinate dehydrogenase cytochrome b subunit: sdhC (PL335_11825); succinate dehydrogenase membrane anchor subunit: sdhD (PL335_11820).
(12) Fumarate <=> (S)-Malate. (S)-Malate <=> Fumarate + H2O (R01082, EC 4.2.1.2). Catalysed by fumarate hydratase, class II: fumC (PL335_08075).
(13) (S)-Malate <=> L-Malyl-CoA. Reaction R00406. No gene is listed for this step.
(14) L-Malyl-CoA <=> Acetyl-CoA + Glyoxylate. Reaction R00473 (PL335_14640), as in step 10 of module M00373.
(15) From the product of step 6: Propanoyl-CoA <=> L-erythro-3-Methylmalyl-CoA. Reaction R00934 (PL335_14640), as in step 9 of module M00373.
(16) L-erythro-3-Methylmalyl-CoA <=> 2-Methylfumaryl-CoA. Reaction R05076 (PL335_11860), as in step 8 of module M00373.
(17) 2-Methylfumaryl-CoA <=> 3-Methylfumaryl-CoA. Reaction R09283. No gene is listed for this step.
(18) 3-Methylfumaryl-CoA <=> (3S)-Citramalyl-CoA. Reaction R09282. No gene is listed for this step.
(19) (3S)-Citramalyl-CoA <=> Acetyl-CoA + Pyruvate (R00237, EC 4.1.3.25). Catalysed by malyl-CoA/(S)-citramalyl-CoA lyase: PL335_14640.

## Reductive pentose phosphate cycle (Calvin cycle) (module M00165, partly present)
(1) CO2 + D-Ribulose 1,5-bisphosphate <=> 3-Phospho-D-glycerate. Reaction R00024. No gene is listed for this step.
(2) 3-Phospho-D-glycerate <=> 3-Phospho-D-glyceroyl phosphate. ATP + 3-Phospho-D-glycerate <=> ADP + 3-Phospho-D-glyceroyl phosphate (R01512, EC 2.7.2.3). Catalysed by phosphoglycerate kinase: PL335_09080.
(3) 3-Phospho-D-glyceroyl phosphate <=> D-Glyceraldehyde 3-phosphate. D-Glyceraldehyde 3-phosphate + Orthophosphate + NAD+ <=> 3-Phospho-D-glyceroyl phosphate + NADH + H+ (R01061, EC 1.2.1.12). Catalysed by glyceraldehyde 3-phosphate dehydrogenase (phosphorylating): gap (PL335_08960), gap (PL335_11985), PL335_16935.
(4) D-Glyceraldehyde 3-phosphate <=> Glycerone phosphate (R01015, EC 5.3.1.1). Catalysed by triosephosphate isomerase (TIM): tpiA (PL335_05915).
(5) D-Glyceraldehyde 3-phosphate + Glycerone phosphate <=> D-Fructose 1,6-bisphosphate. D-Fructose 1,6-bisphosphate <=> Glycerone phosphate + D-Glyceraldehyde 3-phosphate (R01068, EC 4.1.2.13). Catalysed by fructose-bisphosphate aldolase, class I: PL335_08095.
(6) D-Fructose 1,6-bisphosphate <=> D-Fructose 6-phosphate. D-Fructose 1,6-bisphosphate + H2O <=> D-Fructose 6-phosphate + Orthophosphate (R00762, EC 3.1.3.11). Catalysed by fructose-1,6-bisphosphatase II / sedoheptulose-1,7-bisphosphatase: glpX (PL335_04965).
(7) D-Fructose 6-phosphate + D-Glyceraldehyde 3-phosphate <=> D-Erythrose 4-phosphate + D-Xylulose 5-phosphate. Reaction R01067 (tkt, PL335_11495, PL335_11500), as in step 8 of module M00004.
(8) D-Erythrose 4-phosphate + Glycerone phosphate <=> Sedoheptulose 1,7-bisphosphate. Sedoheptulose 1,7-bisphosphate <=> Glycerone phosphate + D-Erythrose 4-phosphate (R01829, EC 4.1.2.13). Catalysed by fructose-bisphosphate aldolase, class I: PL335_08095.
(9) From the product of step 7: D-Erythrose 4-phosphate + D-Fructose 6-phosphate <=> Sedoheptulose 7-phosphate + D-Glyceraldehyde 3-phosphate. Reaction R08575 (fsa), as in step 7 of module M00004.
(10) From the product of step 8: Sedoheptulose 1,7-bisphosphate <=> Sedoheptulose 7-phosphate. Sedoheptulose 1,7-bisphosphate + H2O <=> Sedoheptulose 7-phosphate + Orthophosphate (R01845, EC 3.1.3.11, 3.1.3.37). Catalysed by fructose-1,6-bisphosphatase II / sedoheptulose-1,7-bisphosphatase: glpX.
(11) Sedoheptulose 7-phosphate + D-Glyceraldehyde 3-phosphate <=> D-Ribose 5-phosphate + D-Xylulose 5-phosphate. Reaction R01641 (tkt, PL335_11495, PL335_11500), as in step 6 of module M00004.
(12) D-Ribose 5-phosphate <=> D-Ribulose 5-phosphate. Reaction R01056 (rpiA, rpiB), as in step 5 of module M00004.
(13) From the product of step 11: D-Xylulose 5-phosphate <=> D-Ribulose 5-phosphate. Reaction R01529 (rpe), as in step 4 of module M00004.
(14) D-Ribulose 5-phosphate <=> D-Ribulose 1,5-bisphosphate. Reaction R01523. No gene is listed for this step.

## Methylaspartate cycle (module M00740, partly present)
(1) Oxaloacetate + Acetyl-CoA <=> Citrate. Citrate + CoA <=> Acetyl-CoA + H2O + Oxaloacetate (R00351, EC 2.3.3.1). Catalysed by citrate synthase: PL335_08720.
(2) Citrate <=> cis-Aconitate. Citrate <=> cis-Aconitate + H2O (R01325, EC 4.2.1.3). Catalysed by aconitate hydratase A / 2-methylisocitrate dehydratase: acnA (PL335_09885).
(3) cis-Aconitate <=> Isocitrate. Isocitrate <=> cis-Aconitate + H2O (R01900, EC 4.2.1.3). Catalysed by aconitate hydratase A / 2-methylisocitrate dehydratase: acnA.
(4) Isocitrate <=> Oxalosuccinate. Isocitrate + NADP+ <=> Oxalosuccinate + NADPH + H+ (R01899, EC 1.1.1.42). Catalysed by isocitrate dehydrogenase: PL335_00030, PL335_07460.
(5) Oxalosuccinate <=> 2-Oxoglutarate. Oxalosuccinate <=> 2-Oxoglutarate + CO2 (R00268, EC 1.1.1.42). Catalysed by isocitrate dehydrogenase: PL335_00030, PL335_07460.
(6) 2-Oxoglutarate <=> L-Glutamate. L-Glutamate + NADP+ + H2O <=> 2-Oxoglutarate + Ammonia + NADPH + H+ (R00248, EC 1.4.1.13, 1.4.1.3). Catalysed by glutamate dehydrogenase (NAD(P)+): PL335_10480; glutamate synthase (NADPH) large chain: gltB (PL335_01055); glutamate synthase (NADPH) small chain: PL335_01050.
(7) L-Glutamate <=> L-threo-3-Methylaspartate. Reaction R00262. No gene is listed for this step.
(8) L-threo-3-Methylaspartate <=> Mesaconate. Reaction R03696. No gene is listed for this step.
(9) Mesaconate <=> 2-Methylfumaryl-CoA. Reaction R10904. No gene is listed for this step.
(10) 2-Methylfumaryl-CoA <=> L-erythro-3-Methylmalyl-CoA. Reaction R05076 (PL335_11860), as in step 8 of module M00373.
(11) L-erythro-3-Methylmalyl-CoA <=> Glyoxylate. Reaction R00934 (PL335_14640), as in step 9 of module M00373.
(12) Glyoxylate + Acetyl-CoA <=> L-Malyl-CoA. Reaction R00473 (PL335_14640), as in step 10 of module M00373.
(13) L-Malyl-CoA <=> (S)-Malate. Reaction R10612 (PL335_11845), as in step 11 of module M00373.
(14) (S)-Malate <=> Oxaloacetate. (S)-Malate + NAD+ <=> Oxaloacetate + NADH + H+ (R00342, EC 1.1.1.37). Catalysed by malate dehydrogenase: mdh (PL335_11830).

## Reductive citrate cycle (Arnon-Buchanan cycle) (module M00173, partly present)
(1) Acetyl-CoA <=> Pyruvate. Reaction R01196 or R10866. No gene is listed for this step.
(2) Pyruvate <=> Phosphoenolpyruvate. Reaction R00206 (ppdK), as in step 2 of module M00169.
(3) Phosphoenolpyruvate <=> Oxaloacetate. Reaction R00345. No gene is listed for this step.
Alternative to steps 2-3: Pyruvate <=> Oxaloacetate. ATP + Pyruvate + HCO3- <=> ADP + Orthophosphate + Oxaloacetate (R00344, EC 6.4.1.1). Catalysed by pyruvate carboxylase: PL335_05225.
(4) Oxaloacetate <=> (S)-Malate. Reaction R00342 (mdh), as in step 14 of module M00740.
(5) (S)-Malate <=> Fumarate. Reaction R01082 (fumC), as in step 12 of module M00376.
(6) Fumarate <=> Succinate. Reaction R02164 (sdhA, PL335_11805, sdhC, sdhD), as in step 11 of module M00376.
(7) Succinate <=> Succinyl-CoA. ATP + Succinate + CoA <=> ADP + Orthophosphate + Succinyl-CoA (R00405, EC 6.2.1.5). Catalysed by succinyl-CoA synthetase alpha subunit: sucD (PL335_11880); succinyl-CoA synthetase beta subunit: sucC (PL335_11865).
(8) Succinyl-CoA <=> 2-Oxoglutarate. Reaction R01197. No gene is listed for this step.
(9) 2-Oxoglutarate <=> Isocitrate. Isocitrate + NADP+ <=> 2-Oxoglutarate + CO2 + NADPH + H+ (R00267, EC 1.1.1.42). Catalysed by isocitrate dehydrogenase: PL335_00030, PL335_07460.
(10) Isocitrate <=> cis-Aconitate. Reaction R01900 (acnA), as in step 3 of module M00740.
(11) cis-Aconitate <=> Citrate. Reaction R01325 (acnA), as in step 2 of module M00740.
(12) Citrate <=> (3S)-Citryl-CoA. Reaction R01322. No gene is listed for this step.
(13) (3S)-Citryl-CoA <=> Oxaloacetate + Acetyl-CoA. Reaction R00354. No gene is listed for this step.

## Phenylacetate degradation, phenylaxetate => acetyl-CoA/succinyl-CoA (module M00878, partly present)
(1) Phenylacetic acid <=> Phenylacetyl-CoA. ATP + Phenylacetic acid + CoA <=> AMP + Diphosphate + Phenylacetyl-CoA (R02539, EC 6.2.1.30). Catalysed by phenylacetate-CoA ligase: paaF (PL335_01660).
(2) Phenylacetyl-CoA <=> 2-(1,2-Epoxy-1,2-dihydrophenyl)acetyl-CoA. Phenylacetyl-CoA + Oxygen + NADPH + H+ <=> 2-(1,2-Epoxy-1,2-dihydrophenyl)acetyl-CoA + H2O + NADP+ (R09838, EC 1.14.13.149). Catalysed by ring-1,2-phenylacetyl-CoA epoxidase subunit PaaA: paaA (PL335_00910); ring-1,2-phenylacetyl-CoA epoxidase subunit PaaB: paaB (PL335_00905); ring-1,2-phenylacetyl-CoA epoxidase subunit PaaC: paaC (PL335_00900); ring-1,2-phenylacetyl-CoA epoxidase subunit PaaD: paaJ (PL335_00895); ring-1,2-phenylacetyl-CoA epoxidase subunit PaaE: PL335_00890.
(3) 2-(1,2-Epoxy-1,2-dihydrophenyl)acetyl-CoA <=> 2-Oxepin-2(3H)-ylideneacetyl-CoA (R09837, EC 5.3.3.18). Catalysed by 2-(1,2-epoxy-1,2-dihydrophenyl)acetyl-CoA isomerase: PL335_08730.
(4) 2-Oxepin-2(3H)-ylideneacetyl-CoA <=> 3-Oxo-5,6-dehydrosuberyl-CoA semialdehyde. 2-Oxepin-2(3H)-ylideneacetyl-CoA + H2O <=> 3-Oxo-5,6-dehydrosuberyl-CoA semialdehyde (R09836, EC 3.3.2.12). Catalysed by oxepin-CoA hydrolase / 3-oxo-5,6-dehydrosuberyl-CoA semialdehyde dehydrogenase: paaZ (PL335_00885).
(5) 3-Oxo-5,6-dehydrosuberyl-CoA semialdehyde <=> 3-Oxo-5,6-dehydrosuberyl-CoA. 3-Oxo-5,6-dehydrosuberyl-CoA semialdehyde + NADP+ + H2O <=> 3-Oxo-5,6-dehydrosuberyl-CoA + NADPH + H+ (R09820, EC 1.2.1.91). Catalysed by oxepin-CoA hydrolase / 3-oxo-5,6-dehydrosuberyl-CoA semialdehyde dehydrogenase: paaZ.
(6) 3-Oxo-5,6-dehydrosuberyl-CoA <=> 5-Carboxy-2-pentenoyl-CoA. 3-Oxo-5,6-dehydrosuberyl-CoA + CoA <=> 5-Carboxy-2-pentenoyl-CoA + Acetyl-CoA (R09839, EC 2.3.1.223). Catalysed by 2-(1,2-epoxy-1,2-dihydrophenyl)acetyl-CoA isomerase: PL335_08730.
(7) 5-Carboxy-2-pentenoyl-CoA <=> (3S)-3-Hydroxyadipyl-CoA. 5-Carboxy-2-pentenoyl-CoA + H2O <=> (3S)-3-Hydroxyadipyl-CoA (R06942, EC 4.2.1.17). Catalysed by 3-hydroxyacyl-CoA dehydrogenase / enoyl-CoA hydratase / 3-hydroxybutyryl-CoA epimerase: PL335_03545.
(8) (3S)-3-Hydroxyadipyl-CoA <=> 3-Oxoadipyl-CoA. (3S)-3-Hydroxyadipyl-CoA + NAD+ <=> 3-Oxoadipyl-CoA + NADH + H+ (R06941, EC 1.1.1.157, 1.1.1.35). Catalysed by 3-hydroxybutyryl-CoA dehydrogenase: PL335_14115, PL335_15830; 3-hydroxyacyl-CoA dehydrogenase / enoyl-CoA hydratase / 3-hydroxybutyryl-CoA epimerase: PL335_03545.
(9) 3-Oxoadipyl-CoA <=> Succinyl-CoA. Succinyl-CoA + Acetyl-CoA <=> CoA + 3-Oxoadipyl-CoA (R00829, EC 2.3.1.16, 2.3.1.174). Catalysed by acetyl-CoA acyltransferase: PL335_13120; 3-oxoadipyl-CoA thiolase: pcaF (PL335_00915).

## Formaldehyde assimilation, serine pathway (module M00346, partly present)
(1) Glycine <=> L-Serine. 5,10-Methylenetetrahydrofolate + Glycine + H2O <=> Tetrahydrofolate + L-Serine (R00945, EC 2.1.2.1). Catalysed by glycine hydroxymethyltransferase: PL335_03460.
(2) L-Serine <=> Hydroxypyruvate. L-Serine + Glyoxylate <=> Hydroxypyruvate + Glycine (R00588, EC 2.6.1.45). Catalysed by alanine-glyoxylate transaminase / serine-glyoxylate transaminase / serine-pyruvate transaminase: PL335_10635.
(3) Hydroxypyruvate <=> D-Glycerate. D-Glycerate + NAD+ <=> Hydroxypyruvate + NADH + H+ (R01388, EC 1.1.1.26, 1.1.1.81). Catalysed by glyoxylate reductase: PL335_13015; glyoxylate/hydroxypyruvate reductase: PL335_13770.
(4) D-Glycerate <=> 2-Phospho-D-glycerate. D-Glycerate + ATP <=> 2-Phospho-D-glycerate + ADP (R08572, EC 2.7.1.165). Catalysed by glycerate 2-kinase: PL335_11205.
(5) 2-Phospho-D-glycerate <=> Phosphoenolpyruvate. 2-Phospho-D-glycerate <=> Phosphoenolpyruvate + H2O (R00658, EC 4.2.1.11). Catalysed by enolase 1/2/3: eno (PL335_08390).
(6) Phosphoenolpyruvate <=> Oxaloacetate. Reaction R00345. No gene is listed for this step.
(7) Oxaloacetate <=> (S)-Malate. Reaction R00342 (mdh), as in step 14 of module M00740.
(8) (S)-Malate <=> L-Malyl-CoA. Reaction R01256. No gene is listed for this step.
(9) L-Malyl-CoA <=> Glyoxylate. Reaction R00473 (PL335_14640), as in step 10 of module M00373.
(10) Glyoxylate <=> Glycine. Reaction R00588 (PL335_10635), as in step 2 of module M00346.

## Lysine degradation, bacteria, L-lysine => glutarate => succinate/acetyl-CoA (module M00957, partly present)
(1) L-Lysine <=> 5-Aminopentanamide. Reaction R00449. No gene is listed for this step.
(2) 5-Aminopentanamide <=> 5-Aminopentanoate. Reaction R02273. No gene is listed for this step.
(3) 5-Aminopentanoate <=> 5-Oxopentanoate. 5-Aminopentanoate + 2-Oxoglutarate <=> 5-Oxopentanoate + L-Glutamate (R02274, EC 2.6.1.48). Catalysed by 4-aminobutyrate aminotransferase / (S)-3-amino-2-methylpropionate transaminase / 5-aminovalerate transaminase: gabT (PL335_00670).
(4) 5-Oxopentanoate <=> Glutarate. 5-Oxopentanoate + NAD+ + H2O <=> Glutarate + NADH + H+ (R02401, EC 1.2.1.20). Catalysed by succinate-semialdehyde dehydrogenase / glutarate-semialdehyde dehydrogenase: PL335_01445, PL335_11150.
(5) Glutarate + 2-Oxoglutarate <=> (S)-2-Hydroxyglutarate + Succinate. Reaction R12216. No gene is listed for this step.
(6) (S)-2-Hydroxyglutarate <=> 2-Oxoglutarate. Reaction R12217. No gene is listed for this step.
(7) From the product of step 4: Glutarate <=> Glutaryl-CoA. Glutarate + Succinyl-CoA <=> Glutaryl-CoA + Succinate (R13035, EC 2.8.3.-). Catalysed by glutaryl-CoA transferase: PL335_01750.
(8) Glutaryl-CoA <=> Crotonoyl-CoA. Glutaryl-CoA + Electron-transferring flavoprotein <=> Crotonoyl-CoA + Reduced electron-transferring flavoprotein + CO2 (R02488, EC 1.3.8.6). Catalysed by glutaryl-CoA dehydrogenase: PL335_03645.
(9) Crotonoyl-CoA <=> (S)-3-Hydroxybutanoyl-CoA. (S)-3-Hydroxybutanoyl-CoA <=> Crotonoyl-CoA + H2O (R03026, EC 4.2.1.17). Catalysed by 3-hydroxyacyl-CoA dehydrogenase / enoyl-CoA hydratase / 3-hydroxybutyryl-CoA epimerase: PL335_03545.
(10) (S)-3-Hydroxybutanoyl-CoA <=> Acetoacetyl-CoA. (S)-3-Hydroxybutanoyl-CoA + NAD+ <=> Acetoacetyl-CoA + NADH + H+ (R01975, EC 1.1.1.35). Catalysed by 3-hydroxyacyl-CoA dehydrogenase / enoyl-CoA hydratase / 3-hydroxybutyryl-CoA epimerase: PL335_03545; 3-hydroxyacyl-CoA dehydrogenase: PL335_13125.
(11) Acetoacetyl-CoA <=> Acetyl-CoA. Reaction R00238 (PL335_01925, PL335_03115, PL335_03550, PL335_13120, PL335_14500, PL335_15580, PL335_17025), as in step 1 of module M00373.

## Dimethylsulfoniopropionate (DMSP) degradation, demethylation pathway, DMSP => methanethiol (module M00990, partly present)
(1) S,S-Dimethyl-beta-propiothetin <=> 3-(Methylthio)propanoate. Reaction R10333. No gene is listed for this step.
(2) 3-(Methylthio)propanoate <=> 3-(Methylthio)propanoyl-CoA. ATP + 3-(Methylthio)propanoate + CoA <=> AMP + Diphosphate + 3-(Methylthio)propanoyl-CoA (R10820, EC 6.2.1.44). Catalysed by 3-(methylthio)propionyl---CoA ligase: PL335_03530, PL335_07205.
(3) 3-(Methylthio)propanoyl-CoA <=> 3-(Methylthio)acryloyl-CoA. 3-(Methylthio)propanoyl-CoA + Acceptor <=> 3-(Methylthio)acryloyl-CoA + Reduced acceptor (R11130, EC 1.3.99.41). Catalysed by 3-(methylsulfanyl)propanoyl-CoA dehydrogenase: PL335_03015, PL335_03570.
(4) 3-(Methylthio)acryloyl-CoA <=> Methanethiol + Acetaldehyde. Reaction R10936. No gene is listed for this step.

## Further reactions
Delta1-Piperideine-2-carboxylate <=> L-Pipecolate. L-Pipecolate + NADP+ <=> Delta1-Piperideine-2-carboxylate + NADPH + H+ (R02203, EC 1.5.1.21). Catalysed by delta1-piperideine-2-carboxylate reductase: PL335_15990.
trans-Cinnamate <=> cis-3-(3-Carboxyethenyl)-3,5-cyclohexadiene-1,2-diol. trans-Cinnamate + Oxygen + NADH + H+ <=> cis-3-(3-Carboxyethenyl)-3,5-cyclohexadiene-1,2-diol + NAD+ (R06783, EC 1.14.12.19). Catalysed by 3-phenylpropionate/trans-cinnamate dioxygenase ferredoxin reductase component: PL335_01550.
trans-3-Hydroxycinnamate <=> trans-2,3-Dihydroxycinnamate. trans-3-Hydroxycinnamate + Oxygen + NADH + H+ <=> trans-2,3-Dihydroxycinnamate + H2O + NAD+ (R06787, EC 1.14.13.127). Catalysed by 3-(3-hydroxy-phenyl)propionate hydroxylase: PL335_14320.
Acetate <=> Acetyl phosphate. ATP + Acetate <=> ADP + Acetyl phosphate (R00315, EC 2.7.2.1). Catalysed by acetate kinase: PL335_14895.
Acetate <=> Acetyl-CoA. ATP + Acetate + CoA <=> AMP + Diphosphate + Acetyl-CoA (R00235, EC 6.2.1.1). Catalysed by acetyl-CoA synthetase: PL335_05625, acs (PL335_10110).
Formate + Tetrahydrofolate <=> 10-Formyltetrahydrofolate. Tetrahydrofolate + Formate + ATP <=> ADP + Orthophosphate + 10-Formyltetrahydrofolate (R00943, EC 6.3.4.3). Catalysed by formate--tetrahydrofolate ligase: PL335_03830.
10-Formyltetrahydrofolate <=> 5,10-Methenyltetrahydrofolate. 5,10-Methenyltetrahydrofolate + H2O <=> 10-Formyltetrahydrofolate + H+ (R01655, EC 3.5.4.9). Catalysed by methylenetetrahydrofolate dehydrogenase (NADP+) / methenyltetrahydrofolate cyclohydrolase: folD (PL335_03835).
5,10-Methenyltetrahydrofolate <=> 5,10-Methylenetetrahydrofolate. 5,10-Methylenetetrahydrofolate + NADP+ <=> 5,10-Methenyltetrahydrofolate + NADPH (R01220, EC 1.5.1.5). Catalysed by methylenetetrahydrofolate dehydrogenase (NADP+) / methenyltetrahydrofolate cyclohydrolase: folD.
5,10-Methylenetetrahydrofolate <=> 5-Methyltetrahydrofolate. 5-Methyltetrahydrofolate + NAD+ <=> 5,10-Methylenetetrahydrofolate + NADH + H+ (R07168, EC 1.5.1.54). Catalysed by methylenetetrahydrofolate reductase (NADH): PL335_07545, PL335_10335.
Maleic acid <=> Fumarate (R01087, EC 5.2.1.1). Catalysed by maleate isomerase: PL335_15420.
(2R)-3-Sulfolactate <=> 3-Sulfopyruvate. (2R)-3-Sulfolactate + NAD+ <=> 3-Sulfopyruvate + NADH + H+ (R07136, EC 1.1.1.37). Catalysed by malate dehydrogenase: mdh.
D-Galactonate <=> 2-Dehydro-3-deoxy-D-galactonate. D-Galactonate <=> 2-Dehydro-3-deoxy-D-galactonate + H2O (R03033, EC 4.2.1.6). Catalysed by galactonate dehydratase: PL335_03655.
Trimethylamine <=> 2-(Methylthio)ethanesulfonate. Trimethylamine + Coenzyme M <=> 2-(Methylthio)ethanesulfonate + Dimethylamine (R09124, EC 2.1.1.250). Catalysed by trimethylamine---corrinoid protein Co-methyltransferase: PL335_06925.
D-Altronate <=> 2-Dehydro-3-deoxy-D-gluconate. D-Altronate <=> 2-Dehydro-3-deoxy-D-gluconate + H2O (R01540, EC 4.2.1.7). Catalysed by altronate dehydratase large subunit: PL335_04945.
3-Oxopropanoate <=> Acetyl-CoA. 3-Oxopropanoate + CoA + NAD+ <=> Acetyl-CoA + CO2 + NADH + H+ (R00705, EC 1.2.1.18, 1.2.1.27). Catalysed by malonate-semialdehyde dehydrogenase (acetylating) / methylmalonate-semialdehyde dehydrogenase: PL335_08985.
3-Oxopropanoate <=> Acetyl-CoA. 3-Oxopropanoate + CoA + NADP+ <=> Acetyl-CoA + CO2 + NADPH + H+ (R00706, EC 1.2.1.18). Catalysed by malonate-semialdehyde dehydrogenase (acetylating) / methylmalonate-semialdehyde dehydrogenase: PL335_08985.
Oxaloacetate <=> Phosphoenolpyruvate. ATP + Oxaloacetate <=> ADP + Phosphoenolpyruvate + CO2 (R00341, EC 4.1.1.49). Catalysed by phosphoenolpyruvate carboxykinase (ATP): PL335_14155.
Sulfate <=> Adenylyl sulfate. ATP + Sulfate <=> Diphosphate + Adenylyl sulfate (R00529, EC 2.7.7.4). Catalysed by sulfate adenylyltransferase: PL335_03350.
